Biosynthesis of various antibiotics - Bacillus subtilis subsp. spizizenii W23
KEGG pathway bss00998
Organism: Bacillus subtilis subsp. spizizenii W23 (Prokaryotes > Bacteria > Bacilli > Bacillus)
Genes are placed on KEGG's reference pathway by orthology. The organism may not use every step.
Class: Metabolism > Biosynthesis of other secondary metabolites

[Bacilysin biosynthesis, prephenate => bacilysin (module M00787, complete in this genome)]
(1) Prephenate => 3-[(4R)-4-Hydroxycyclohexa-1,5-dien-1-yl]-2-oxopropanoate. Prephenate <=> 3-[(4R)-4-Hydroxycyclohexa-1,5-dien-1-yl]-2-oxopropanoate + CO2 (R10934, EC 4.1.1.100). Catalysed by prephenate decarboxylase: bacA (BSUW23_18640).
(2) 3-[(4R)-4-Hydroxycyclohexa-1,5-dien-1-yl]-2-oxopropanoate <=> 3-[(1E,4R)-4-Hydroxycyclohex-2-en-1-ylidene]-2-oxopropanoate (R11065, EC 5.3.3.19). Catalysed by 3-[(4R)-4-hydroxycyclohexa-1,5-dien-1-yl]-2-oxopropanoate isomerase: bacB (BSUW23_18635).
(3) 3-[(1E,4R)-4-Hydroxycyclohex-2-en-1-ylidene]-2-oxopropanoate => (3E)-3-[(1R,5R,6S)-5-Hydroxy-7-oxabicyclo[4.1.0]heptan-2-ylidene]-2-oxopropanoate. Reaction R11066. No gene is listed for this step.
(4) (3E)-3-[(1R,5R,6S)-5-Hydroxy-7-oxabicyclo[4.1.0]heptan-2-ylidene]-2-oxopropanoate => 3-[(1R,2S,5R,6S)-5-Hydroxy-7-oxabicyclo[4.1.0]heptan-2-yl]-2-oxopropanoate. (3E)-3-[(1R,5R,6S)-5-Hydroxy-7-oxabicyclo[4.1.0]heptan-2-ylidene]-2-oxopropanoate + NADH + H+ <=> 3-[(1R,2S,5R,6S)-5-Hydroxy-7-oxabicyclo[4.1.0]heptan-2-yl]-2-oxopropanoate + NAD+ (R11067). Catalysed by bacilysin biosynthesis oxidoreductase BacG: ywfH (BSUW23_18610).
(5) 3-[(1R,2S,5R,6S)-5-Hydroxy-7-oxabicyclo[4.1.0]heptan-2-yl]-2-oxopropanoate => L-Dihydroanticapsin. 3-[(1R,2S,5R,6S)-5-Hydroxy-7-oxabicyclo[4.1.0]heptan-2-yl]-2-oxopropanoate + L-Phenylalanine <=> L-Dihydroanticapsin + Phenylpyruvate (R11068). Catalysed by bacilysin biosynthesis transaminase BacF: bacF (BSUW23_18615).
(6) L-Dihydroanticapsin => L-Anticapsin. L-Dihydroanticapsin + NAD+ <=> L-Anticapsin + NADH + H+ (R10917, EC 1.1.1.385). Catalysed by dihydroanticapsin dehydrogenase: bacC (BSUW23_18630).
(7) L-Anticapsin => Bacilysin. L-Anticapsin + L-Alanine + ATP <=> Bacilysin + Orthophosphate + ADP (R11064, EC 6.3.2.49). Catalysed by L-alanine-L-anticapsin ligase: bacD (BSUW23_18625).

[Kanosamine biosynthesis, glucose-6P => kanosamine (module M00877, complete in this genome)]
(1) D-Glucose 6-phosphate => 3-Dehydro-D-glucose 6-phosphate. D-Glucose 6-phosphate + NAD+ <=> 3-Dehydro-D-glucose 6-phosphate + NADH + H+ (R10519, EC 1.1.1.361). Catalysed by glucose-6-phosphate 3-dehydrogenase: ntdC (BSUW23_05340).
(2) 3-Dehydro-D-glucose 6-phosphate => Kanosamine 6-phosphate. Kanosamine 6-phosphate + 2-Oxoglutarate <=> 3-Dehydro-D-glucose 6-phosphate + L-Glutamate (R10698, EC 2.6.1.104). Catalysed by 3-dehydro-glucose-6-phosphate---glutamate transaminase: ntdA (BSUW23_05350).
(3) Kanosamine 6-phosphate => Kanosamine. Kanosamine 6-phosphate + H2O <=> Kanosamine + Orthophosphate (R10547, EC 3.1.3.92). Catalysed by kanosamine-6-phosphate phosphatase: ntdB (BSUW23_05345).

[Further reactions]
* Anthraniloyl-CoA => 2-Methylquinolin-4-ol. Anthraniloyl-CoA + 2 Malonyl-CoA <=> 2-Methylquinolin-4-ol + 3 CO2 + 3 CoA (R12049, EC 2.3.1.-). Catalysed by acyl carrier protein: acpP (BSUW23_08190).
* Phosphoenolpyruvate <=> 3-Phosphonopyruvate (R00661, EC 5.4.2.9). Catalysed by phosphoenolpyruvate phosphomutase: rhiH (BSUW23_01000).

[Modules complete in this genome]
* Kanosamine biosynthesis, glucose-6P => kanosamine (M00877)
* Bacilysin biosynthesis, prephenate => bacilysin (M00787)
